Protein modification in Homo sapiens
Subsystem of ecModel_batch (SysBioChalmers/EnzymeConstrained_humanModels), a genome-scale metabolic model of Homo sapiens. It holds 207 reactions and 205 genes.

1. (No1)
   omega-N-(ADP-D-ribosyl)-L-arginine [cytosol] + H2O [cytosol] + 0.00013228 prot_P54922 [extracellular] → L-arginine [cytosol] + ADP-ribose [cytosol]
   Genes: ADPRH

2. (arm)
   L-arginine + H2O → pmet_HMR_7622  (cytosol)
   Genes: PADI2 or PADI3 or PADI1 or PADI4 or PADI6

3. (No1)
   pmet_HMR_7622 [cytosol] + 1.8227e-05 prot_Q9Y2J8 [extracellular] → L-citrulline [cytosol] + NH3 [cytosol]
   Genes: PADI2

4. (No2)
   pmet_HMR_7622 [cytosol] + 1.8227e-05 prot_Q9ULW8 [extracellular] → L-citrulline [cytosol] + NH3 [cytosol]
   Genes: PADI3

5. (No3)
   pmet_HMR_7622 [cytosol] + 1.8227e-05 prot_Q9ULC6 [extracellular] → L-citrulline [cytosol] + NH3 [cytosol]
   Genes: PADI1

6. (No4)
   pmet_HMR_7622 [cytosol] + 1.8227e-05 prot_Q9UM07 [extracellular] → L-citrulline [cytosol] + NH3 [cytosol]
   Genes: PADI4

7. (No1)
   H2O [cytosol] + N(omega)-(ADP-D-ribosyl)-L-arginine [cytosol] + 0.00013228 prot_P54922 [extracellular] → ADP-ribose [cytosol] + arginine [cytosol]
   Genes: ADPRH

8. HMR_7621
   arginine → L-arginine + H+ + H2O  (cytosol)

9. (arm)
   L-tyrosine + ATP → pmet_HMR_7617  (cytosol)
   Genes: FGR or MATK or DYRK4 or BTK or FYN or CLK1 or INSRR or MUSK or MAP2K3 or FLT4 or EPHA3 or ROS1 or STYK1 or TNK2 or LTK or ERBB3 or MAP2K4 or TIE1 or FGFR2 or FGFR3 or TESK2 or EPHA8 or TXK or MAP2K7 or FGFR1 or EPHA6 or TYRO3 or JAK2 or ABL1 or PTK6 or HCK or BMX or FLT1 or CSK or DYRK1B or TYK2 or JAK3 or MET or EPHB6 or TESK1 or MAP2K6 or FRK or PTK7 or TTK or CLK4 or ITK or PDGFRB or ZAP70 or EPHA4 or TEK or PTK2B or FLT3 or SRMS or MAP2K2 or DYRK2 or KDR or EPHB2 or PDGFRA or EPHA7 or TEC or BLK or MAP2K5 or IGF1R or NTRK3 or ERBB2 or LMTK3 or EPHA2 or ABL2 or DYRK3 or EPHA5 or EGFR or EPHA1 or NTRK2 or FER or MERTK or EPHB1 or KIT or DYRK1A or FGFR4 or JAK1 or DDR2 or RYK or MST1R or LMTK2 or SYK or RET or AXL or SPRYD3 or PBK or MAP2K1 or ROR2 or PTK2 or ALK or INSR or PEAK1 or TNK1 or YES1 or CLK2 or ERBB4 or CLK3 or FES or CSF1R or EPHB3 or LCK or EPHA10 or ROR1 or EPHB4 or SRC or NTRK1 or DDR1 or INSL3 or LYN or PRAG1

10. (No1)
   pmet_HMR_7617 [cytosol] + 5.0505e-06 prot_P09769 [extracellular] → tyrosine-phosphate [cytosol] + ADP [cytosol]
   Genes: FGR

11. (arm)
   tyrosine-phosphate + H2O → pmet_HMR_7618  (cytosol)
   Genes: PTPRN or PTPRU or EYA2 or PTPN3 or PTPN21 or PTPN18 or PTPN23 or CDC14A or DUSP13B or PTPRH or PTPRC or CDC14B or DUSP12 or SSH1 or PTPN4 or MTMR3 or CDKN3 or CDC25B or EYA1 or PTPRS or PTPRZ1 or DUSP3 or PTPMT1 or PTPN5 or DUSP16 or PTPN6 or PTP4A1 or EYA4 or EPM2A or DUSP22 or DNAJC6 or DUSP1 or DUSP4 or PTPRB or PTPN12 or STYXL1 or DUSP9 or PTPRE or PTPRA or DUSP26 or PTPN22 or DUSP5 or DUSP6 or SSH2 or PTPRF or DUSP10 or ACP1 or PTPN7 or DUSP11 or PTPRG or PTPRJ or DUSP15 or PTPRO or PTPN14 or PTPRK or PTPRR or PTPRD or PTPRN2 or DUSP2 or PTPDC1 or EYA3 or CDC25C or DUSP23 or DUSP19 or PTPN13 or CDC25A or DUSP7 or DUSP18 or PTPN9 or FRMPD2 or SSH3 or PTPRM or PTPN2 or PTPN11 or PTP4A2 or PTP4A3 or DUSP8 or DUSP28 or DUSP29 or DUSP21 or PTPRT or PTPN1 or STYXL2 or CHMP4A or TPTE or DUSP14

12. (No1)
   pmet_HMR_7618 [cytosol] + 2.8607e-07 prot_Q16849 [extracellular] → L-tyrosine [cytosol] + Pi [cytosol]
   Genes: PTPRN

13. (No2)
   pmet_HMR_7618 [cytosol] + 1.0767e-06 prot_Q92729 [extracellular] → L-tyrosine [cytosol] + Pi [cytosol]
   Genes: PTPRU

14. (No3)
   pmet_HMR_7618 [cytosol] + 1.0767e-06 prot_O00167 [extracellular] → L-tyrosine [cytosol] + Pi [cytosol]
   Genes: EYA2

15. (No4)
   pmet_HMR_7618 [cytosol] + 1.0767e-06 prot_P26045 [extracellular] → L-tyrosine [cytosol] + Pi [cytosol]
   Genes: PTPN3

16. (No5)
   pmet_HMR_7618 [cytosol] + 1.0767e-06 prot_Q16825 [extracellular] → L-tyrosine [cytosol] + Pi [cytosol]
   Genes: PTPN21

17. (No6)
   pmet_HMR_7618 [cytosol] + 1.0767e-06 prot_Q99952 [extracellular] → L-tyrosine [cytosol] + Pi [cytosol]
   Genes: PTPN18

18. (No7)
   pmet_HMR_7618 [cytosol] + 1.0767e-06 prot_Q9H3S7 [extracellular] → L-tyrosine [cytosol] + Pi [cytosol]
   Genes: PTPN23

19. (No8)
   pmet_HMR_7618 [cytosol] + 1.0767e-06 prot_Q9UNH5 [extracellular] → L-tyrosine [cytosol] + Pi [cytosol]
   Genes: CDC14A

20. (No9)
   pmet_HMR_7618 [cytosol] + 1.0767e-06 prot_Q6B8I1 [extracellular] → L-tyrosine [cytosol] + Pi [cytosol]
   Genes: DUSP13B

21. (No10)
   pmet_HMR_7618 [cytosol] + 1.0767e-06 prot_Q9HD43 [extracellular] → L-tyrosine [cytosol] + Pi [cytosol]
   Genes: PTPRH

22. (No11)
   pmet_HMR_7618 [cytosol] + 1.0767e-06 prot_P08575 [extracellular] → L-tyrosine [cytosol] + Pi [cytosol]
   Genes: PTPRC

23. (No12)
   pmet_HMR_7618 [cytosol] + 1.0767e-06 prot_O60729 [extracellular] → L-tyrosine [cytosol] + Pi [cytosol]
   Genes: CDC14B

24. (No13)
   pmet_HMR_7618 [cytosol] + 1.0767e-06 prot_Q9UNI6 [extracellular] → L-tyrosine [cytosol] + Pi [cytosol]
   Genes: DUSP12

25. (No14)
   pmet_HMR_7618 [cytosol] + 1.0767e-06 prot_Q8WYL5 [extracellular] → L-tyrosine [cytosol] + Pi [cytosol]
   Genes: SSH1

26. (No15)
   pmet_HMR_7618 [cytosol] + 1.0767e-06 prot_P29074 [extracellular] → L-tyrosine [cytosol] + Pi [cytosol]
   Genes: PTPN4

27. (No16)
   pmet_HMR_7618 [cytosol] + 2.8607e-07 prot_Q13615 [extracellular] → L-tyrosine [cytosol] + Pi [cytosol]
   Genes: MTMR3

28. (No17)
   pmet_HMR_7618 [cytosol] + 1.0767e-06 prot_Q16667 [extracellular] → L-tyrosine [cytosol] + Pi [cytosol]
   Genes: CDKN3

29. (No18)
   pmet_HMR_7618 [cytosol] + 1.0767e-06 prot_P30305 [extracellular] → L-tyrosine [cytosol] + Pi [cytosol]
   Genes: CDC25B

30. (No19)
   pmet_HMR_7618 [cytosol] + 1.0767e-06 prot_Q99502 [extracellular] → L-tyrosine [cytosol] + Pi [cytosol]
   Genes: EYA1

31. (No20)
   pmet_HMR_7618 [cytosol] + 1.0767e-06 prot_Q13332 [extracellular] → L-tyrosine [cytosol] + Pi [cytosol]
   Genes: PTPRS

32. (No21)
   pmet_HMR_7618 [cytosol] + 1.0767e-06 prot_P23471 [extracellular] → L-tyrosine [cytosol] + Pi [cytosol]
   Genes: PTPRZ1

33. (No22)
   pmet_HMR_7618 [cytosol] + 1.0767e-06 prot_P51452 [extracellular] → L-tyrosine [cytosol] + Pi [cytosol]
   Genes: DUSP3

34. (No23)
   pmet_HMR_7618 [cytosol] + 1.0767e-06 prot_Q8WUK0 [extracellular] → L-tyrosine [cytosol] + Pi [cytosol]
   Genes: PTPMT1

35. (No24)
   pmet_HMR_7618 [cytosol] + 1.0767e-06 prot_P54829 [extracellular] → L-tyrosine [cytosol] + Pi [cytosol]
   Genes: PTPN5

36. (No25)
   pmet_HMR_7618 [cytosol] + 1.0767e-06 prot_Q9BY84 [extracellular] → L-tyrosine [cytosol] + Pi [cytosol]
   Genes: DUSP16

37. (No26)
   pmet_HMR_7618 [cytosol] + 1.0767e-06 prot_P29350 [extracellular] → L-tyrosine [cytosol] + Pi [cytosol]
   Genes: PTPN6

38. (No27)
   pmet_HMR_7618 [cytosol] + 1.0767e-06 prot_Q93096 [extracellular] → L-tyrosine [cytosol] + Pi [cytosol]
   Genes: PTP4A1

39. (No28)
   pmet_HMR_7618 [cytosol] + 1.0767e-06 prot_O95677 [extracellular] → L-tyrosine [cytosol] + Pi [cytosol]
   Genes: EYA4

40. (No29)
   pmet_HMR_7618 [cytosol] + 2.8607e-07 prot_O95278 [extracellular] → L-tyrosine [cytosol] + Pi [cytosol]
   Genes: EPM2A

41. (No30)
   pmet_HMR_7618 [cytosol] + 1.0767e-06 prot_Q9NRW4 [extracellular] → L-tyrosine [cytosol] + Pi [cytosol]
   Genes: DUSP22

42. (No31)
   pmet_HMR_7618 [cytosol] + 1.0767e-06 prot_O75061 [extracellular] → L-tyrosine [cytosol] + Pi [cytosol]
   Genes: DNAJC6

43. (No32)
   pmet_HMR_7618 [cytosol] + 1.0767e-06 prot_P28562 [extracellular] → L-tyrosine [cytosol] + Pi [cytosol]
   Genes: DUSP1

44. (No33)
   pmet_HMR_7618 [cytosol] + 1.0767e-06 prot_Q13115 [extracellular] → L-tyrosine [cytosol] + Pi [cytosol]
   Genes: DUSP4

45. (No34)
   pmet_HMR_7618 [cytosol] + 1.0767e-06 prot_P23467 [extracellular] → L-tyrosine [cytosol] + Pi [cytosol]
   Genes: PTPRB

46. (No35)
   pmet_HMR_7618 [cytosol] + 1.0767e-06 prot_Q05209 [extracellular] → L-tyrosine [cytosol] + Pi [cytosol]
   Genes: PTPN12

47. (No36)
   pmet_HMR_7618 [cytosol] + 2.8607e-07 prot_Q9Y6J8 [extracellular] → L-tyrosine [cytosol] + Pi [cytosol]
   Genes: STYXL1

48. (No37)
   pmet_HMR_7618 [cytosol] + 1.0767e-06 prot_Q99956 [extracellular] → L-tyrosine [cytosol] + Pi [cytosol]
   Genes: DUSP9

49. (No38)
   pmet_HMR_7618 [cytosol] + 1.0767e-06 prot_P23469 [extracellular] → L-tyrosine [cytosol] + Pi [cytosol]
   Genes: PTPRE

50. (No39)
   pmet_HMR_7618 [cytosol] + 1.0767e-06 prot_P18433 [extracellular] → L-tyrosine [cytosol] + Pi [cytosol]
   Genes: PTPRA

51. (No40)
   pmet_HMR_7618 [cytosol] + 1.0767e-06 prot_Q9BV47 [extracellular] → L-tyrosine [cytosol] + Pi [cytosol]
   Genes: DUSP26

52. (No41)
   pmet_HMR_7618 [cytosol] + 1.0767e-06 prot_Q9Y2R2 [extracellular] → L-tyrosine [cytosol] + Pi [cytosol]
   Genes: PTPN22

53. (No42)
   pmet_HMR_7618 [cytosol] + 1.0767e-06 prot_Q16690 [extracellular] → L-tyrosine [cytosol] + Pi [cytosol]
   Genes: DUSP5

54. (No43)
   pmet_HMR_7618 [cytosol] + 1.0767e-06 prot_Q16828 [extracellular] → L-tyrosine [cytosol] + Pi [cytosol]
   Genes: DUSP6

55. (No44)
   pmet_HMR_7618 [cytosol] + 1.0767e-06 prot_Q76I76 [extracellular] → L-tyrosine [cytosol] + Pi [cytosol]
   Genes: SSH2

56. (No45)
   pmet_HMR_7618 [cytosol] + 1.0767e-06 prot_P10586 [extracellular] → L-tyrosine [cytosol] + Pi [cytosol]
   Genes: PTPRF

57. (No46)
   pmet_HMR_7618 [cytosol] + 1.0767e-06 prot_Q9Y6W6 [extracellular] → L-tyrosine [cytosol] + Pi [cytosol]
   Genes: DUSP10

58. (No47)
   pmet_HMR_7618 [cytosol] + 1.0767e-06 prot_P24666 [extracellular] → L-tyrosine [cytosol] + Pi [cytosol]
   Genes: ACP1

59. (No48)
   pmet_HMR_7618 [cytosol] + 1.0767e-06 prot_P35236 [extracellular] → L-tyrosine [cytosol] + Pi [cytosol]
   Genes: PTPN7

60. (No49)
   pmet_HMR_7618 [cytosol] + 2.8607e-07 prot_O75319 [extracellular] → L-tyrosine [cytosol] + Pi [cytosol]
   Genes: DUSP11

61. (No50)
   pmet_HMR_7618 [cytosol] + 1.0767e-06 prot_P23470 [extracellular] → L-tyrosine [cytosol] + Pi [cytosol]
   Genes: PTPRG

62. (No2)
   pmet_HMR_7617 [cytosol] + 5.0505e-06 prot_P42679 [extracellular] → tyrosine-phosphate [cytosol] + ADP [cytosol]
   Genes: MATK

63. (No3)
   pmet_HMR_7617 [cytosol] + 5.291e-05 prot_Q9NR20 [extracellular] → tyrosine-phosphate [cytosol] + ADP [cytosol]
   Genes: DYRK4

64. (No4)
   pmet_HMR_7617 [cytosol] + 5.0505e-06 prot_Q06187 [extracellular] → tyrosine-phosphate [cytosol] + ADP [cytosol]
   Genes: BTK

65. (No5)
   pmet_HMR_7617 [cytosol] + 5.0505e-06 prot_P06241 [extracellular] → tyrosine-phosphate [cytosol] + ADP [cytosol]
   Genes: FYN

66. (No6)
   pmet_HMR_7617 [cytosol] + 5.291e-05 prot_P49759 [extracellular] → tyrosine-phosphate [cytosol] + ADP [cytosol]
   Genes: CLK1

67. (No7)
   pmet_HMR_7617 [cytosol] + 5.0505e-06 prot_P14616 [extracellular] → tyrosine-phosphate [cytosol] + ADP [cytosol]
   Genes: INSRR

68. (No8)
   pmet_HMR_7617 [cytosol] + 5.0505e-06 prot_O15146 [extracellular] → tyrosine-phosphate [cytosol] + ADP [cytosol]
   Genes: MUSK

69. (No9)
   pmet_HMR_7617 [cytosol] + 0.003268 prot_P46734 [extracellular] → tyrosine-phosphate [cytosol] + ADP [cytosol]
   Genes: MAP2K3

70. (No10)
   pmet_HMR_7617 [cytosol] + 5.0505e-06 prot_P35916 [extracellular] → tyrosine-phosphate [cytosol] + ADP [cytosol]
   Genes: FLT4

71. (No11)
   pmet_HMR_7617 [cytosol] + 5.0505e-06 prot_P29320 [extracellular] → tyrosine-phosphate [cytosol] + ADP [cytosol]
   Genes: EPHA3

72. (No12)
   pmet_HMR_7617 [cytosol] + 5.0505e-06 prot_P08922 [extracellular] → tyrosine-phosphate [cytosol] + ADP [cytosol]
   Genes: ROS1

73. (No13)
   pmet_HMR_7617 [cytosol] + 5.0505e-06 prot_Q6J9G0 [extracellular] → tyrosine-phosphate [cytosol] + ADP [cytosol]
   Genes: STYK1

74. (No14)
   pmet_HMR_7617 [cytosol] + 5.0505e-06 prot_Q07912 [extracellular] → tyrosine-phosphate [cytosol] + ADP [cytosol]
   Genes: TNK2

75. (No15)
   pmet_HMR_7617 [cytosol] + 5.0505e-06 prot_P29376 [extracellular] → tyrosine-phosphate [cytosol] + ADP [cytosol]
   Genes: LTK

76. (No16)
   pmet_HMR_7617 [cytosol] + 5.0505e-06 prot_P21860 [extracellular] → tyrosine-phosphate [cytosol] + ADP [cytosol]
   Genes: ERBB3

77. (No17)
   pmet_HMR_7617 [cytosol] + 0.003268 prot_P45985 [extracellular] → tyrosine-phosphate [cytosol] + ADP [cytosol]
   Genes: MAP2K4

78. (No18)
   pmet_HMR_7617 [cytosol] + 5.0505e-06 prot_P35590 [extracellular] → tyrosine-phosphate [cytosol] + ADP [cytosol]
   Genes: TIE1

79. (No19)
   pmet_HMR_7617 [cytosol] + 5.0505e-06 prot_P21802 [extracellular] → tyrosine-phosphate [cytosol] + ADP [cytosol]
   Genes: FGFR2

80. (No20)
   pmet_HMR_7617 [cytosol] + 5.0505e-06 prot_P22607 [extracellular] → tyrosine-phosphate [cytosol] + ADP [cytosol]
   Genes: FGFR3

81. (No21)
   pmet_HMR_7617 [cytosol] + 5.291e-05 prot_Q96S53 [extracellular] → tyrosine-phosphate [cytosol] + ADP [cytosol]
   Genes: TESK2

82. (No22)
   pmet_HMR_7617 [cytosol] + 5.0505e-06 prot_P29322 [extracellular] → tyrosine-phosphate [cytosol] + ADP [cytosol]
   Genes: EPHA8

83. (No23)
   pmet_HMR_7617 [cytosol] + 5.0505e-06 prot_P42681 [extracellular] → tyrosine-phosphate [cytosol] + ADP [cytosol]
   Genes: TXK

84. (No24)
   pmet_HMR_7617 [cytosol] + 0.003268 prot_O14733 [extracellular] → tyrosine-phosphate [cytosol] + ADP [cytosol]
   Genes: MAP2K7

85. (No25)
   pmet_HMR_7617 [cytosol] + 5.0505e-06 prot_P11362 [extracellular] → tyrosine-phosphate [cytosol] + ADP [cytosol]
   Genes: FGFR1

86. (No26)
   pmet_HMR_7617 [cytosol] + 5.0505e-06 prot_Q9UF33 [extracellular] → tyrosine-phosphate [cytosol] + ADP [cytosol]
   Genes: EPHA6

87. (No27)
   pmet_HMR_7617 [cytosol] + 5.0505e-06 prot_Q06418 [extracellular] → tyrosine-phosphate [cytosol] + ADP [cytosol]
   Genes: TYRO3

88. (No28)
   pmet_HMR_7617 [cytosol] + 5.0505e-06 prot_O60674 [extracellular] → tyrosine-phosphate [cytosol] + ADP [cytosol]
   Genes: JAK2

89. (No29)
   pmet_HMR_7617 [cytosol] + 5.0505e-06 prot_P00519 [extracellular] → tyrosine-phosphate [cytosol] + ADP [cytosol]
   Genes: ABL1

90. (No30)
   pmet_HMR_7617 [cytosol] + 5.0505e-06 prot_Q13882 [extracellular] → tyrosine-phosphate [cytosol] + ADP [cytosol]
   Genes: PTK6

91. (No31)
   pmet_HMR_7617 [cytosol] + 5.0505e-06 prot_P08631 [extracellular] → tyrosine-phosphate [cytosol] + ADP [cytosol]
   Genes: HCK

92. (No32)
   pmet_HMR_7617 [cytosol] + 5.0505e-06 prot_P51813 [extracellular] → tyrosine-phosphate [cytosol] + ADP [cytosol]
   Genes: BMX

93. (No33)
   pmet_HMR_7617 [cytosol] + 5.0505e-06 prot_P17948 [extracellular] → tyrosine-phosphate [cytosol] + ADP [cytosol]
   Genes: FLT1

94. (No34)
   pmet_HMR_7617 [cytosol] + 5.0505e-06 prot_P41240 [extracellular] → tyrosine-phosphate [cytosol] + ADP [cytosol]
   Genes: CSK

95. (No35)
   pmet_HMR_7617 [cytosol] + 5.291e-05 prot_Q9Y463 [extracellular] → tyrosine-phosphate [cytosol] + ADP [cytosol]
   Genes: DYRK1B

96. (No36)
   pmet_HMR_7617 [cytosol] + 5.0505e-06 prot_P29597 [extracellular] → tyrosine-phosphate [cytosol] + ADP [cytosol]
   Genes: TYK2

97. (No37)
   pmet_HMR_7617 [cytosol] + 5.0505e-06 prot_P52333 [extracellular] → tyrosine-phosphate [cytosol] + ADP [cytosol]
   Genes: JAK3

98. (No38)
   pmet_HMR_7617 [cytosol] + 5.0505e-06 prot_P08581 [extracellular] → tyrosine-phosphate [cytosol] + ADP [cytosol]
   Genes: MET

99. (No39)
   pmet_HMR_7617 [cytosol] + 5.291e-05 prot_Q15569 [extracellular] → tyrosine-phosphate [cytosol] + ADP [cytosol]
   Genes: TESK1

100. (No40)
   pmet_HMR_7617 [cytosol] + 0.003268 prot_P52564 [extracellular] → tyrosine-phosphate [cytosol] + ADP [cytosol]
   Genes: MAP2K6

101. (No41)
   pmet_HMR_7617 [cytosol] + 5.0505e-06 prot_P42685 [extracellular] → tyrosine-phosphate [cytosol] + ADP [cytosol]
   Genes: FRK

102. (No42)
   pmet_HMR_7617 [cytosol] + 5.0505e-06 prot_Q13308 [extracellular] → tyrosine-phosphate [cytosol] + ADP [cytosol]
   Genes: PTK7

103. (No43)
   pmet_HMR_7617 [cytosol] + 5.291e-05 prot_P33981 [extracellular] → tyrosine-phosphate [cytosol] + ADP [cytosol]
   Genes: TTK

104. (No44)
   pmet_HMR_7617 [cytosol] + 5.291e-05 prot_Q9HAZ1 [extracellular] → tyrosine-phosphate [cytosol] + ADP [cytosol]
   Genes: CLK4

105. (No45)
   pmet_HMR_7617 [cytosol] + 5.0505e-06 prot_Q08881 [extracellular] → tyrosine-phosphate [cytosol] + ADP [cytosol]
   Genes: ITK

106. (No46)
   pmet_HMR_7617 [cytosol] + 5.0505e-06 prot_P09619 [extracellular] → tyrosine-phosphate [cytosol] + ADP [cytosol]
   Genes: PDGFRB

107. (No47)
   pmet_HMR_7617 [cytosol] + 5.0505e-06 prot_P43403 [extracellular] → tyrosine-phosphate [cytosol] + ADP [cytosol]
   Genes: ZAP70

108. (No48)
   pmet_HMR_7617 [cytosol] + 5.0505e-06 prot_P54764 [extracellular] → tyrosine-phosphate [cytosol] + ADP [cytosol]
   Genes: EPHA4

109. (No49)
   pmet_HMR_7617 [cytosol] + 5.0505e-06 prot_Q02763 [extracellular] → tyrosine-phosphate [cytosol] + ADP [cytosol]
   Genes: TEK

110. (No50)
   pmet_HMR_7617 [cytosol] + 5.0505e-06 prot_Q14289 [extracellular] → tyrosine-phosphate [cytosol] + ADP [cytosol]
   Genes: PTK2B

111. (No51)
   pmet_HMR_7617 [cytosol] + 5.0505e-06 prot_P36888 [extracellular] → tyrosine-phosphate [cytosol] + ADP [cytosol]
   Genes: FLT3

112. (No52)
   pmet_HMR_7617 [cytosol] + 5.0505e-06 prot_Q9H3Y6 [extracellular] → tyrosine-phosphate [cytosol] + ADP [cytosol]
   Genes: SRMS

113. (No53)
   pmet_HMR_7617 [cytosol] + 0.003268 prot_P36507 [extracellular] → tyrosine-phosphate [cytosol] + ADP [cytosol]
   Genes: MAP2K2

114. (No54)
   pmet_HMR_7617 [cytosol] + 5.291e-05 prot_Q92630 [extracellular] → tyrosine-phosphate [cytosol] + ADP [cytosol]
   Genes: DYRK2

115. (No55)
   pmet_HMR_7617 [cytosol] + 5.0505e-06 prot_P35968 [extracellular] → tyrosine-phosphate [cytosol] + ADP [cytosol]
   Genes: KDR

116. (No56)
   pmet_HMR_7617 [cytosol] + 5.0505e-06 prot_P29323 [extracellular] → tyrosine-phosphate [cytosol] + ADP [cytosol]
   Genes: EPHB2

117. (No57)
   pmet_HMR_7617 [cytosol] + 5.0505e-06 prot_P16234 [extracellular] → tyrosine-phosphate [cytosol] + ADP [cytosol]
   Genes: PDGFRA

118. (No58)
   pmet_HMR_7617 [cytosol] + 5.0505e-06 prot_Q15375 [extracellular] → tyrosine-phosphate [cytosol] + ADP [cytosol]
   Genes: EPHA7

119. (No59)
   pmet_HMR_7617 [cytosol] + 5.0505e-06 prot_P42680 [extracellular] → tyrosine-phosphate [cytosol] + ADP [cytosol]
   Genes: TEC

120. (No60)
   pmet_HMR_7617 [cytosol] + 5.0505e-06 prot_P51451 [extracellular] → tyrosine-phosphate [cytosol] + ADP [cytosol]
   Genes: BLK

121. (No61)
   pmet_HMR_7617 [cytosol] + 0.003268 prot_Q13163 [extracellular] → tyrosine-phosphate [cytosol] + ADP [cytosol]
   Genes: MAP2K5

122. (No62)
   pmet_HMR_7617 [cytosol] + 5.0505e-06 prot_P08069 [extracellular] → tyrosine-phosphate [cytosol] + ADP [cytosol]
   Genes: IGF1R

123. (No63)
   pmet_HMR_7617 [cytosol] + 5.0505e-06 prot_Q16288 [extracellular] → tyrosine-phosphate [cytosol] + ADP [cytosol]
   Genes: NTRK3

124. (No64)
   pmet_HMR_7617 [cytosol] + 5.0505e-06 prot_P04626 [extracellular] → tyrosine-phosphate [cytosol] + ADP [cytosol]
   Genes: ERBB2

125. (No65)
   pmet_HMR_7617 [cytosol] + 1.7361 prot_Q96Q04 [extracellular] → tyrosine-phosphate [cytosol] + ADP [cytosol]
   Genes: LMTK3

126. (No66)
   pmet_HMR_7617 [cytosol] + 5.0505e-06 prot_P29317 [extracellular] → tyrosine-phosphate [cytosol] + ADP [cytosol]
   Genes: EPHA2

127. (No67)
   pmet_HMR_7617 [cytosol] + 5.0505e-06 prot_P42684 [extracellular] → tyrosine-phosphate [cytosol] + ADP [cytosol]
   Genes: ABL2

128. (No68)
   pmet_HMR_7617 [cytosol] + 5.291e-05 prot_O43781 [extracellular] → tyrosine-phosphate [cytosol] + ADP [cytosol]
   Genes: DYRK3

129. (No69)
   pmet_HMR_7617 [cytosol] + 5.0505e-06 prot_P54756 [extracellular] → tyrosine-phosphate [cytosol] + ADP [cytosol]
   Genes: EPHA5

130. (No70)
   pmet_HMR_7617 [cytosol] + 5.0505e-06 prot_P00533 [extracellular] → tyrosine-phosphate [cytosol] + ADP [cytosol]
   Genes: EGFR

131. (No71)
   pmet_HMR_7617 [cytosol] + 5.0505e-06 prot_P21709 [extracellular] → tyrosine-phosphate [cytosol] + ADP [cytosol]
   Genes: EPHA1

132. (No72)
   pmet_HMR_7617 [cytosol] + 5.0505e-06 prot_Q16620 [extracellular] → tyrosine-phosphate [cytosol] + ADP [cytosol]
   Genes: NTRK2

133. (No73)
   pmet_HMR_7617 [cytosol] + 5.0505e-06 prot_P16591 [extracellular] → tyrosine-phosphate [cytosol] + ADP [cytosol]
   Genes: FER

134. (No74)
   pmet_HMR_7617 [cytosol] + 5.0505e-06 prot_Q12866 [extracellular] → tyrosine-phosphate [cytosol] + ADP [cytosol]
   Genes: MERTK

135. (No75)
   pmet_HMR_7617 [cytosol] + 5.0505e-06 prot_P54762 [extracellular] → tyrosine-phosphate [cytosol] + ADP [cytosol]
   Genes: EPHB1

136. (No76)
   pmet_HMR_7617 [cytosol] + 5.0505e-06 prot_P10721 [extracellular] → tyrosine-phosphate [cytosol] + ADP [cytosol]
   Genes: KIT

137. (No77)
   pmet_HMR_7617 [cytosol] + 5.291e-05 prot_Q13627 [extracellular] → tyrosine-phosphate [cytosol] + ADP [cytosol]
   Genes: DYRK1A

138. (No78)
   pmet_HMR_7617 [cytosol] + 5.0505e-06 prot_P22455 [extracellular] → tyrosine-phosphate [cytosol] + ADP [cytosol]
   Genes: FGFR4

139. (No79)
   pmet_HMR_7617 [cytosol] + 5.0505e-06 prot_P23458 [extracellular] → tyrosine-phosphate [cytosol] + ADP [cytosol]
   Genes: JAK1

140. (No80)
   pmet_HMR_7617 [cytosol] + 5.0505e-06 prot_Q16832 [extracellular] → tyrosine-phosphate [cytosol] + ADP [cytosol]
   Genes: DDR2

141. (No81)
   pmet_HMR_7617 [cytosol] + 5.0505e-06 prot_P34925 [extracellular] → tyrosine-phosphate [cytosol] + ADP [cytosol]
   Genes: RYK

142. (No82)
   pmet_HMR_7617 [cytosol] + 5.0505e-06 prot_Q04912 [extracellular] → tyrosine-phosphate [cytosol] + ADP [cytosol]
   Genes: MST1R

143. (No83)
   pmet_HMR_7617 [cytosol] + 1.7361 prot_Q8IWU2 [extracellular] → tyrosine-phosphate [cytosol] + ADP [cytosol]
   Genes: LMTK2

144. (No84)
   pmet_HMR_7617 [cytosol] + 5.0505e-06 prot_P43405 [extracellular] → tyrosine-phosphate [cytosol] + ADP [cytosol]
   Genes: SYK

145. (No85)
   pmet_HMR_7617 [cytosol] + 5.0505e-06 prot_P07949 [extracellular] → tyrosine-phosphate [cytosol] + ADP [cytosol]
   Genes: RET

146. (No86)
   pmet_HMR_7617 [cytosol] + 5.0505e-06 prot_P30530 [extracellular] → tyrosine-phosphate [cytosol] + ADP [cytosol]
   Genes: AXL

147. (No87)
   pmet_HMR_7617 [cytosol] + 5.0505e-06 prot_Q8NCJ5 [extracellular] → tyrosine-phosphate [cytosol] + ADP [cytosol]
   Genes: SPRYD3

148. (No88)
   pmet_HMR_7617 [cytosol] + 0.003268 prot_Q96KB5 [extracellular] → tyrosine-phosphate [cytosol] + ADP [cytosol]
   Genes: PBK

149. (No89)
   pmet_HMR_7617 [cytosol] + 0.003268 prot_Q02750 [extracellular] → tyrosine-phosphate [cytosol] + ADP [cytosol]
   Genes: MAP2K1

150. (No90)
   pmet_HMR_7617 [cytosol] + 5.0505e-06 prot_Q01974 [extracellular] → tyrosine-phosphate [cytosol] + ADP [cytosol]
   Genes: ROR2

151. (No91)
   pmet_HMR_7617 [cytosol] + 5.0505e-06 prot_Q05397 [extracellular] → tyrosine-phosphate [cytosol] + ADP [cytosol]
   Genes: PTK2

152. (No92)
   pmet_HMR_7617 [cytosol] + 5.0505e-06 prot_Q9UM73 [extracellular] → tyrosine-phosphate [cytosol] + ADP [cytosol]
   Genes: ALK

153. (No93)
   pmet_HMR_7617 [cytosol] + 5.0505e-06 prot_P06213 [extracellular] → tyrosine-phosphate [cytosol] + ADP [cytosol]
   Genes: INSR

154. (No94)
   pmet_HMR_7617 [cytosol] + 5.0505e-06 prot_Q9H792 [extracellular] → tyrosine-phosphate [cytosol] + ADP [cytosol]
   Genes: PEAK1

155. (No95)
   pmet_HMR_7617 [cytosol] + 5.0505e-06 prot_Q13470 [extracellular] → tyrosine-phosphate [cytosol] + ADP [cytosol]
   Genes: TNK1

156. (No96)
   pmet_HMR_7617 [cytosol] + 5.0505e-06 prot_P07947 [extracellular] → tyrosine-phosphate [cytosol] + ADP [cytosol]
   Genes: YES1

157. (No97)
   pmet_HMR_7617 [cytosol] + 5.291e-05 prot_P49760 [extracellular] → tyrosine-phosphate [cytosol] + ADP [cytosol]
   Genes: CLK2

158. (No98)
   pmet_HMR_7617 [cytosol] + 5.0505e-06 prot_Q15303 [extracellular] → tyrosine-phosphate [cytosol] + ADP [cytosol]
   Genes: ERBB4

159. (No99)
   pmet_HMR_7617 [cytosol] + 5.291e-05 prot_P49761 [extracellular] → tyrosine-phosphate [cytosol] + ADP [cytosol]
   Genes: CLK3

160. (No100)
   pmet_HMR_7617 [cytosol] + 5.0505e-06 prot_P07332 [extracellular] → tyrosine-phosphate [cytosol] + ADP [cytosol]
   Genes: FES

161. (No101)
   pmet_HMR_7617 [cytosol] + 5.0505e-06 prot_P07333 [extracellular] → tyrosine-phosphate [cytosol] + ADP [cytosol]
   Genes: CSF1R

162. (No102)
   pmet_HMR_7617 [cytosol] + 5.0505e-06 prot_P54753 [extracellular] → tyrosine-phosphate [cytosol] + ADP [cytosol]
   Genes: EPHB3

163. (No103)
   pmet_HMR_7617 [cytosol] + 5.0505e-06 prot_P06239 [extracellular] → tyrosine-phosphate [cytosol] + ADP [cytosol]
   Genes: LCK

164. (No104)
   pmet_HMR_7617 [cytosol] + 5.0505e-06 prot_Q5JZY3 [extracellular] → tyrosine-phosphate [cytosol] + ADP [cytosol]
   Genes: EPHA10

165. (No105)
   pmet_HMR_7617 [cytosol] + 5.0505e-06 prot_Q01973 [extracellular] → tyrosine-phosphate [cytosol] + ADP [cytosol]
   Genes: ROR1

166. (No106)
   pmet_HMR_7617 [cytosol] + 5.0505e-06 prot_P54760 [extracellular] → tyrosine-phosphate [cytosol] + ADP [cytosol]
   Genes: EPHB4

167. (No107)
   pmet_HMR_7617 [cytosol] + 5.0505e-06 prot_P12931 [extracellular] → tyrosine-phosphate [cytosol] + ADP [cytosol]
   Genes: SRC

168. (No108)
   pmet_HMR_7617 [cytosol] + 5.0505e-06 prot_P04629 [extracellular] → tyrosine-phosphate [cytosol] + ADP [cytosol]
   Genes: NTRK1

169. (No109)
   pmet_HMR_7617 [cytosol] + 5.0505e-06 prot_Q08345 [extracellular] → tyrosine-phosphate [cytosol] + ADP [cytosol]
   Genes: DDR1

170. (No110)
   pmet_HMR_7617 [cytosol] + 5.0505e-06 prot_P51460 [extracellular] → tyrosine-phosphate [cytosol] + ADP [cytosol]
   Genes: INSL3

171. (No111)
   pmet_HMR_7617 [cytosol] + 5.0505e-06 prot_P07948 [extracellular] → tyrosine-phosphate [cytosol] + ADP [cytosol]
   Genes: LYN

172. (No112)
   pmet_HMR_7617 [cytosol] + 5.0505e-06 prot_Q86YV5 [extracellular] → tyrosine-phosphate [cytosol] + ADP [cytosol]
   Genes: PRAG1

173. (No51)
   pmet_HMR_7618 [cytosol] + 1.0767e-06 prot_Q12913 [extracellular] → L-tyrosine [cytosol] + Pi [cytosol]
   Genes: PTPRJ

174. (No52)
   pmet_HMR_7618 [cytosol] + 1.0767e-06 prot_Q9H1R2 [extracellular] → L-tyrosine [cytosol] + Pi [cytosol]
   Genes: DUSP15

175. (No53)
   pmet_HMR_7618 [cytosol] + 1.0767e-06 prot_Q16827 [extracellular] → L-tyrosine [cytosol] + Pi [cytosol]
   Genes: PTPRO

176. (No54)
   pmet_HMR_7618 [cytosol] + 1.0767e-06 prot_Q15678 [extracellular] → L-tyrosine [cytosol] + Pi [cytosol]
   Genes: PTPN14

177. (No55)
   pmet_HMR_7618 [cytosol] + 1.0767e-06 prot_Q15262 [extracellular] → L-tyrosine [cytosol] + Pi [cytosol]
   Genes: PTPRK

178. (No56)
   pmet_HMR_7618 [cytosol] + 1.0767e-06 prot_Q15256 [extracellular] → L-tyrosine [cytosol] + Pi [cytosol]
   Genes: PTPRR

179. (No57)
   pmet_HMR_7618 [cytosol] + 1.0767e-06 prot_P23468 [extracellular] → L-tyrosine [cytosol] + Pi [cytosol]
   Genes: PTPRD

180. (No58)
   pmet_HMR_7618 [cytosol] + 2.8607e-07 prot_Q92932 [extracellular] → L-tyrosine [cytosol] + Pi [cytosol]
   Genes: PTPRN2

181. (No59)
   pmet_HMR_7618 [cytosol] + 1.0767e-06 prot_Q05923 [extracellular] → L-tyrosine [cytosol] + Pi [cytosol]
   Genes: DUSP2

182. (No60)
   pmet_HMR_7618 [cytosol] + 2.8607e-07 prot_A2A3K4 [extracellular] → L-tyrosine [cytosol] + Pi [cytosol]
   Genes: PTPDC1

183. (No61)
   pmet_HMR_7618 [cytosol] + 1.0767e-06 prot_Q99504 [extracellular] → L-tyrosine [cytosol] + Pi [cytosol]
   Genes: EYA3

184. (No62)
   pmet_HMR_7618 [cytosol] + 1.0767e-06 prot_P30307 [extracellular] → L-tyrosine [cytosol] + Pi [cytosol]
   Genes: CDC25C

185. (No63)
   pmet_HMR_7618 [cytosol] + 1.0767e-06 prot_Q9BVJ7 [extracellular] → L-tyrosine [cytosol] + Pi [cytosol]
   Genes: DUSP23

186. (No64)
   pmet_HMR_7618 [cytosol] + 1.0767e-06 prot_Q8WTR2 [extracellular] → L-tyrosine [cytosol] + Pi [cytosol]
   Genes: DUSP19

187. (No65)
   pmet_HMR_7618 [cytosol] + 1.0767e-06 prot_Q12923 [extracellular] → L-tyrosine [cytosol] + Pi [cytosol]
   Genes: PTPN13

188. (No66)
   pmet_HMR_7618 [cytosol] + 1.0767e-06 prot_P30304 [extracellular] → L-tyrosine [cytosol] + Pi [cytosol]
   Genes: CDC25A

189. (No67)
   pmet_HMR_7618 [cytosol] + 1.0767e-06 prot_Q16829 [extracellular] → L-tyrosine [cytosol] + Pi [cytosol]
   Genes: DUSP7

190. (No68)
   pmet_HMR_7618 [cytosol] + 1.0767e-06 prot_Q8NEJ0 [extracellular] → L-tyrosine [cytosol] + Pi [cytosol]
   Genes: DUSP18

191. (No69)
   pmet_HMR_7618 [cytosol] + 1.0767e-06 prot_P43378 [extracellular] → L-tyrosine [cytosol] + Pi [cytosol]
   Genes: PTPN9

192. (No70)
   pmet_HMR_7618 [cytosol] + 2.8607e-07 prot_Q68DX3 [extracellular] → L-tyrosine [cytosol] + Pi [cytosol]
   Genes: FRMPD2

193. (No71)
   pmet_HMR_7618 [cytosol] + 1.0767e-06 prot_Q8TE77 [extracellular] → L-tyrosine [cytosol] + Pi [cytosol]
   Genes: SSH3

194. (No72)
   pmet_HMR_7618 [cytosol] + 1.0767e-06 prot_P28827 [extracellular] → L-tyrosine [cytosol] + Pi [cytosol]
   Genes: PTPRM

195. (No73)
   pmet_HMR_7618 [cytosol] + 1.0767e-06 prot_P17706 [extracellular] → L-tyrosine [cytosol] + Pi [cytosol]
   Genes: PTPN2

196. (No74)
   pmet_HMR_7618 [cytosol] + 1.0767e-06 prot_Q06124 [extracellular] → L-tyrosine [cytosol] + Pi [cytosol]
   Genes: PTPN11

197. (No75)
   pmet_HMR_7618 [cytosol] + 1.0767e-06 prot_Q12974 [extracellular] → L-tyrosine [cytosol] + Pi [cytosol]
   Genes: PTP4A2

198. (No76)
   pmet_HMR_7618 [cytosol] + 1.0767e-06 prot_O75365 [extracellular] → L-tyrosine [cytosol] + Pi [cytosol]
   Genes: PTP4A3

199. (No77)
   pmet_HMR_7618 [cytosol] + 1.0767e-06 prot_Q13202 [extracellular] → L-tyrosine [cytosol] + Pi [cytosol]
   Genes: DUSP8

200. (No78)
   pmet_HMR_7618 [cytosol] + 1.0767e-06 prot_Q4G0W2 [extracellular] → L-tyrosine [cytosol] + Pi [cytosol]
   Genes: DUSP28

201. (No79)
   pmet_HMR_7618 [cytosol] + 1.0767e-06 prot_Q68J44 [extracellular] → L-tyrosine [cytosol] + Pi [cytosol]
   Genes: DUSP29

202. (No80)
   pmet_HMR_7618 [cytosol] + 1.0767e-06 prot_Q9H596 [extracellular] → L-tyrosine [cytosol] + Pi [cytosol]
   Genes: DUSP21

203. (No81)
   pmet_HMR_7618 [cytosol] + 1.0767e-06 prot_O14522 [extracellular] → L-tyrosine [cytosol] + Pi [cytosol]
   Genes: PTPRT

204. (No82)
   pmet_HMR_7618 [cytosol] + 1.0767e-06 prot_P18031 [extracellular] → L-tyrosine [cytosol] + Pi [cytosol]
   Genes: PTPN1

205. (No83)
   pmet_HMR_7618 [cytosol] + 2.8607e-07 prot_Q5VZP5 [extracellular] → L-tyrosine [cytosol] + Pi [cytosol]
   Genes: STYXL2

206. (No84)
   pmet_HMR_7618 [cytosol] + 2.8607e-07 prot_Q9BY43 [extracellular] → L-tyrosine [cytosol] + Pi [cytosol]
   Genes: CHMP4A

207. (No85)
   pmet_HMR_7618 [cytosol] + 1.0767e-06 prot_P56180 [extracellular] → L-tyrosine [cytosol] + Pi [cytosol]
   Genes: TPTE